Folate biosynthesis in Clostridium saudiense
Subsystem of Clostridium_sp__JCC_SEED_model (LuisSoares/MMinte), a genome-scale metabolic model of Clostridium saudiense. It holds 13 reactions and 11 genes.
The model file names no subsystems; reactions are grouped by the subsystem or pathway that their identifiers have in BiGG, VMH, KEGG or MetaCyc, so a group may be only a fragment of its pathway.

- L-Glutamine + Chorismate <-> L-Glutamate + ADC in the cytosol_0. chorismate:L-glutamine aminotransferase (EC 2.6.1.85), encoded by fig|1414720.3.peg.980 or fig|1414720.3.peg.740 or fig|1414720.3.peg.979.
- ATP + L-Glutamate + Dihydropteroate -> ADP + Phosphate + H+ + Dihydrofolate in the cytosol_0. 7,8-dihydropteroate:L-glutamate ligase (ADP-forming) (EC 6.3.2.12, 6.3.2.17), encoded by fig|1414720.3.peg.3354 and fig|1414720.3.peg.3354.
- ATP + L-Glutamate + Tetrahydrofolate -> ADP + Phosphate + H+ + THF-L-glutamate in the cytosol_0. Tetrahydrofolate:L-glutamate gamma-ligase (ADP-forming) (EC 6.3.2.17), encoded by fig|1414720.3.peg.3354 and fig|1414720.3.peg.3354.
- ADC -> Pyruvate + H+ + ABEE in the cytosol_0. 4-amino-4-deoxychorismate pyruvate-lyase (EC 4.1.3.38), encoded by fig|1414720.3.peg.978.
- ABEE + 2-Amino-4-hydroxy-6-hydroxymethyl-7-8-dihydropteridinediphosphate -> PPi + H+ + Dihydropteroate in the cytosol_0. 2 amino 4 hydroxy 6 hydroxymethyl 7 8 dihydropteridine diphosphate 4 aminobenzoate 2 amino 4 hydroxydihydropteridine 6 methenyltransferase (EC 2.5.1.15), encoded by fig|1414720.3.peg.975.
- ABEE + 6-hydroxymethyl dihydropterin <-> H2O + Dihydropteroate in the cytosol_0. 2 amino 4 hydroxy 6 hydroxymethyl 7 8 dihydropteridine 4 aminobenzoate 2 amino 4 hydroxydihydropteridine 6 methenyltransferase (EC 2.5.1.15), encoded by fig|1414720.3.peg.975.
- H2O + GTP -> Formamidopyrimidine nucleoside triphosphate in the cytosol_0. GTP 8 9 hydrolase (EC 3.5.4.16), encoded by fig|1414720.3.peg.977 or fig|1414720.3.peg.3277.
- H2O + Formamidopyrimidine nucleoside triphosphate <-> Formate + H+ + 2,5-Diaminopyrimidine nucleoside triphosphate in the cytosol_0. formamidopyrimidine nucleoside triphosphate amidohydrolase (EC 3.5.4.16), encoded by fig|1414720.3.peg.977 or fig|1414720.3.peg.3277.
- 2,5-Diaminopyrimidine nucleoside triphosphate <-> 2,5-Diamino-6-(5'-triphosphoryl-3',4'-trihydroxy-2'-oxopentyl)- amino-4-oxopyrimidine in the cytosol_0. 2 5 Diaminopyrimidine nucleoside triphosphate mutase (EC 3.5.4.16), encoded by fig|1414720.3.peg.977 or fig|1414720.3.peg.3277.
- 2,5-Diamino-6-(5'-triphosphoryl-3',4'-trihydroxy-2'-oxopentyl)- amino-4-oxopyrimidine -> H2O + 7,8-Dihydroneopterin 3'-triphosphate in the cytosol_0. 2 Amino 4 hydroxy 6 erythro 1 2 3 trihydroxypropyl dihydropteridine triphosphate hydrolase (EC 3.5.4.16), encoded by fig|1414720.3.peg.977 or fig|1414720.3.peg.3277.
- 3 H2O + 7,8-Dihydroneopterin 3'-triphosphate -> 3 Phosphate + 3 H+ + Dihydroneopterin in the cytosol_0. 2 Amino 4 hydroxy 6 erythro 1 2 3 trihydroxypropyl dihydropteridine triphosphate phosphohydrolase alkaline optimum (EC 3.1.3.1), encoded by fig|1414720.3.peg.2792 or fig|1414720.3.peg.976.
- Dihydroneopterin <-> Glycolaldehyde + 6-hydroxymethyl dihydropterin in the cytosol_0. 2 amino 4 hydroxy 6 D erythro 1 2 3 trihydroxypropyl 7 8 dihydropteridine glycolaldehyde lyase (EC 4.1.2.25), encoded by fig|1414720.3.peg.974.
- ATP + 6-hydroxymethyl dihydropterin <-> AMP + H+ + 2-Amino-4-hydroxy-6-hydroxymethyl-7-8-dihydropteridinediphosphate in the cytosol_0. ATP 2 amino 4 hydroxy 6 hydroxymethyl 7 8 dihydropteridine 6 pyrophosphotransferase (EC 2.7.6.3), encoded by fig|1414720.3.peg.974.

Genes: fig|1414720.3.peg.975, fig|1414720.3.peg.974, fig|1414720.3.peg.977, fig|1414720.3.peg.3277, fig|1414720.3.peg.2792, fig|1414720.3.peg.976, fig|1414720.3.peg.978, fig|1414720.3.peg.980, fig|1414720.3.peg.740, fig|1414720.3.peg.979, fig|1414720.3.peg.3354